Phagosome - Methanosarcina sp. Kolksee
KEGG pathway mek04145
Organism: Methanosarcina sp. Kolksee (Prokaryotes > Archaea > Methanobacteriota > Methanosarcina)
Projected from a reference pathway through KEGG orthologs, so not all of it need apply to this organism.
Class: Cellular Processes > Transport and catabolism

Genes:
- MSKOL_3160: Preprotein translocase subunit SecE [K07342]
- MSKOL_1479: Alkaline phosphatase [K01077; EC 3.1.3.1]
